Sulfur Metabolism (SMP0440526)

Organism: Chlamydia trachomatis D/UW-3/CX
Category: Metabolite Pathway / Metabolic
Propagated by homology from SMP0000939

Description
The sulfur metabolism pathway starts in three possible ways. The first is the uptake of sulfate through an active transport reaction via a sulfate transport system containing an ATP-binding protein which hydrolyses ATP. Sulfate is converted by the sulfate adenylyltransferase enzymatic complex to adenosine phosphosulfate through the addition of adenine from a molecule of ATP, along with one phosphate group. Adenosine phosphosulfate is further converted to phoaphoadenosine phosphosulfate through an ATP hydrolysis and dehydrogenation reaction by the adenylyl-sulfate kinase. Phoaphoadenosine phosphosulfate is finally dehydrogenated and converted to sulfite by phosphoadenosine phosphosulfate reductase. This reaction requires magnesium, and adenosine 3',5'-diphosphate is the bi-product. A thioredoxin is also oxidized. Sulfite can also be produced from the dehydrogenation of cyanide along with the conversion of thiosulfate to thiocyanate by the thiosulfate sulfurtransferase enzymatic complex. Sulfite next undergoes a series of reactions that lead to the production of pyruvic acid, which is a precursor for pathways such as gluconeogenesis. The first reaction in this series is the conversion of sulfite to hydrogen sulfide through hygrogenation and the deoxygenation of sulfite to form a water molecule. The reaction is catalyzed by the sulfite reductase [NADPH] flavoprotein alpha and beta components. Siroheme, 4Fe-4S, flavin mononucleotide, and FAD function as cofactors or prosthetic groups. Hydrogen sulfide next undergoes dehydrogenation in a reversible reaction to form L-Cysteine and acetic acid, via the cysteine synthase complex and the coenzyme pyridoxal 5'-phosphate. L-Cysteine is dehydrogenated and converted to 2-aminoacrylic acid (a bronsted acid) and hydrogen sulfide(which may be reused) by a larger enzymatic complex composed of cysteine synthase A/B, protein malY, cystathionine-β-lyase, and tryptophanase, along with the coenzyme pyridoxal 5'-phosphate. 2-aminoacrylic acid isomerizes to 2-iminopropanoate, which along with a water molecule and a hydrogen ion is lastly converted to pyruvic acid and ammonium in a spontaneous fashion. The second possible initial starting point for sulfur metabolism is the import of taurine(an alternate sulfur source) into the cytoplasm via the taurine ABC transporter complex. Taurine, oxoglutaric acid, and oxygen are converted to sulfite by the alpha-ketoglutarate-dependent taurine dioxygenase. Carbon dioxide, succinic acid, and aminoacetaldehyde are bi-products of this reaction. Sulfite next enters pyruvic acid synthesis as already described. The third variant of sulfur metabolism starts with the import of an alkyl sulfate into the cytoplasm via an aliphatic sulfonate ABC transporter complex which hydrolyses ATP. The alkyl sulfate is dehydrogenated and along with oxygen is converted to sulfite and an aldehyde by the FMNH2-dependent alkanesulfonate monooxygenase enzyme. Water and flavin mononucleotide(which is used in a subsequent reaction as a prosthetic group) are also produced. Sulfite is next converted to pyruvic acid by the process already described.